One subsystem of Path2Models BMID000000141927, a genome-scale metabolic model of Leuconostoc mesenteroides subsp. mesenteroides J18: 5 reactions and 8 genes.
The model assigns no subsystems; reactions are grouped by the KEGG pathway of their KEGG reaction, so a group may be only a fragment of its pathway. Arrows are two-way because the pipeline did not curate directions.

- D-xylulose 5-phosphate(2-) <-> L-ribulose 5-phosphate(2-) in the intracellular. L-ribulose-5-phosphate 4-epimerase (EC 5.1.3.4), encoded by MI1_03980 or MI1_08710.
- L-xylulose 5-phosphate(2-) <-> L-ribulose 5-phosphate(2-) in the intracellular. L-ribulose-5-phosphate 3-epimerase (EC 5.-.-.-, 5.1.3.1, 5.1.3.22), encoded by MI1_08715.
- ascorbate + Protein N(pi)-phospho-L-histidine <-> Protein histidine + L-ascorbate-6-phosphate in the intracellular. R07671 (EC 2.7.1.69), encoded by MI1_08725 or MI1_08730 or MI1_08735.
- H2O + L-ascorbate-6-phosphate <-> H(+) + 3-dehydro-L-gulonate 6-phosphate in the intracellular. R07677 (EC 3.1.1.-), encoded by MI1_08740.
- H(+) + 3-dehydro-L-gulonate 6-phosphate <-> L-xylulose 5-phosphate(2-) + CO(2) in the intracellular. 3-dehydro-L-gulonate-6-phosphate carboxy-lyase (EC 4.1.1.85), encoded by MI1_08720.

Genes: MI1_08720, MI1_03980, MI1_08710, MI1_08715, MI1_08725, MI1_08730, MI1_08735, MI1_08740

Subsystem: Ascorbate and aldarate metabolism